Metabolic pathways - Salmonella enterica subsp. enterica serovar Enteritidis OLF-SE1-1019-1 (part 1 of 10)
KEGG pathway senl01100
Organism: Salmonella enterica subsp. enterica serovar Enteritidis OLF-SE1-1019-1 (Prokaryotes > Bacteria > Enterobacteria > Salmonella)
The steps and any description are KEGG's general ones. This genome's genes are matched to them by orthology.
Class: Pathway map

Fatty acid biosynthesis, elongation (module M00083, complete in this genome):
1) Acetyl-[acyl-carrier protein] + Malonyl-[acyl-carrier protein] <=> Acetoacetyl-[acp]. Acetyl-[acyl-carrier protein] + Malonyl-[acyl-carrier protein] <=> Acetoacetyl-[acp] + CO2 + Acyl-carrier protein (R04355, EC 2.3.1.179, 2.3.1.41). Catalysed by 3-oxoacyl-[acyl-carrier-protein] synthase I: IY59_12275; 3-oxoacyl-[acyl-carrier-protein] synthase II: IY59_09845.
2) Acetoacetyl-[acp] <=> (3R)-3-Hydroxybutanoyl-[acyl-carrier protein]. (3R)-3-Hydroxybutanoyl-[acyl-carrier protein] + NADP+ <=> Acetoacetyl-[acp] + NADPH + H+ (R04533, EC 1.1.1.100). Catalysed by 3-oxoacyl-[acyl-carrier protein] reductase: fabG (IY59_09855).
3) (3R)-3-Hydroxybutanoyl-[acyl-carrier protein] <=> But-2-enoyl-[acyl-carrier protein]. (3R)-3-Hydroxybutanoyl-[acyl-carrier protein] <=> But-2-enoyl-[acyl-carrier protein] + H2O (R04428, EC 4.2.1.59). Catalysed by 3-hydroxyacyl-[acyl-carrier protein] dehydratase / trans-2-decenoyl-[acyl-carrier protein] isomerase: IY59_04895; 3-hydroxyacyl-[acyl-carrier-protein] dehydratase: IY59_01185.
4) But-2-enoyl-[acyl-carrier protein] <=> Butyryl-[acp]. Butyryl-[acp] + NAD+ <=> But-2-enoyl-[acyl-carrier protein] + NADH + H+ (R04429, EC 1.3.1.9). Catalysed by enoyl-[acyl-carrier protein] reductase I: IY59_07040. Alternatively: Butyryl-[acp] + NADP+ <=> But-2-enoyl-[acyl-carrier protein] + NADPH + H+ (R04430, EC 1.3.1.10). Catalysed by enoyl-[acyl-carrier protein] reductase I: IY59_07040.
5) Butyryl-[acp] + Malonyl-[acyl-carrier protein] <=> 3-Oxohexanoyl-[acp]. Butyryl-[acp] + Malonyl-[acyl-carrier protein] <=> 3-Oxohexanoyl-[acp] + CO2 + Acyl-carrier protein (R04952, EC 2.3.1.179, 2.3.1.41). Catalysed by 3-oxoacyl-[acyl-carrier-protein] synthase I: IY59_12275; 3-oxoacyl-[acyl-carrier-protein] synthase II: IY59_09845.
6) 3-Oxohexanoyl-[acp] <=> (3R)-3-Hydroxyhexanoyl-[acyl-carrier protein]. (3R)-3-Hydroxyhexanoyl-[acyl-carrier protein] + NADP+ <=> 3-Oxohexanoyl-[acp] + NADPH + H+ (R04953, EC 1.1.1.100). Catalysed by 3-oxoacyl-[acyl-carrier protein] reductase: fabG.
7) (3R)-3-Hydroxyhexanoyl-[acyl-carrier protein] <=> trans-Hex-2-enoyl-[acp]. (3R)-3-Hydroxyhexanoyl-[acyl-carrier protein] <=> trans-Hex-2-enoyl-[acp] + H2O (R04954, EC 4.2.1.59). Catalysed by 3-hydroxyacyl-[acyl-carrier protein] dehydratase / trans-2-decenoyl-[acyl-carrier protein] isomerase: IY59_04895; 3-hydroxyacyl-[acyl-carrier-protein] dehydratase: IY59_01185.
8) trans-Hex-2-enoyl-[acp] <=> Hexanoyl-[acp]. Hexanoyl-[acp] + NAD+ <=> trans-Hex-2-enoyl-[acp] + NADH + H+ (R04955, EC 1.3.1.9). Catalysed by enoyl-[acyl-carrier protein] reductase I: IY59_07040. Alternatively: Hexanoyl-[acp] + NADP+ <=> trans-Hex-2-enoyl-[acp] + NADPH + H+ (R04956, EC 1.3.1.10). Catalysed by enoyl-[acyl-carrier protein] reductase I: IY59_07040.
9) Hexanoyl-[acp] + Malonyl-[acyl-carrier protein] <=> 3-Oxooctanoyl-[acp]. Hexanoyl-[acp] + Malonyl-[acyl-carrier protein] <=> 3-Oxooctanoyl-[acp] + CO2 + Acyl-carrier protein (R04957, EC 2.3.1.179, 2.3.1.41). Catalysed by 3-oxoacyl-[acyl-carrier-protein] synthase I: IY59_12275; 3-oxoacyl-[acyl-carrier-protein] synthase II: IY59_09845.
10) 3-Oxooctanoyl-[acp] <=> (3R)-3-Hydroxyoctanoyl-[acyl-carrier protein]. (3R)-3-Hydroxyoctanoyl-[acyl-carrier protein] + NADP+ <=> 3-Oxooctanoyl-[acp] + NADPH + H+ (R04536, EC 1.1.1.100). Catalysed by 3-oxoacyl-[acyl-carrier protein] reductase: fabG.
11) (3R)-3-Hydroxyoctanoyl-[acyl-carrier protein] <=> trans-Oct-2-enoyl-[acp]. (3R)-3-Hydroxyoctanoyl-[acyl-carrier protein] <=> trans-Oct-2-enoyl-[acp] + H2O (R04537, EC 4.2.1.59). Catalysed by 3-hydroxyacyl-[acyl-carrier protein] dehydratase / trans-2-decenoyl-[acyl-carrier protein] isomerase: IY59_04895; 3-hydroxyacyl-[acyl-carrier-protein] dehydratase: IY59_01185.
12) trans-Oct-2-enoyl-[acp] <=> Octanoyl-[acp]. Octanoyl-[acp] + NAD+ <=> trans-Oct-2-enoyl-[acp] + NADH + H+ (R04958, EC 1.3.1.9). Catalysed by enoyl-[acyl-carrier protein] reductase I: IY59_07040. Alternatively: Octanoyl-[acp] + NADP+ <=> trans-Oct-2-enoyl-[acp] + NADPH + H+ (R04959, EC 1.3.1.10). Catalysed by enoyl-[acyl-carrier protein] reductase I: IY59_07040.
13) Octanoyl-[acp] + Malonyl-[acyl-carrier protein] <=> 3-Oxodecanoyl-[acp]. Octanoyl-[acp] + Malonyl-[acyl-carrier protein] <=> 3-Oxodecanoyl-[acp] + CO2 + Acyl-carrier protein (R04960, EC 2.3.1.179, 2.3.1.41). Catalysed by 3-oxoacyl-[acyl-carrier-protein] synthase I: IY59_12275; 3-oxoacyl-[acyl-carrier-protein] synthase II: IY59_09845.
14) 3-Oxodecanoyl-[acp] <=> (3R)-3-Hydroxydecanoyl-[acyl-carrier protein]. (3R)-3-Hydroxydecanoyl-[acyl-carrier protein] + NADP+ <=> 3-Oxodecanoyl-[acp] + NADPH (R04534, EC 1.1.1.100). Catalysed by 3-oxoacyl-[acyl-carrier protein] reductase: fabG.
15) (3R)-3-Hydroxydecanoyl-[acyl-carrier protein] <=> trans-Dec-2-enoyl-[acp]. (3R)-3-Hydroxydecanoyl-[acyl-carrier protein] <=> trans-Dec-2-enoyl-[acp] + H2O (R04535, EC 4.2.1.59). Catalysed by 3-hydroxyacyl-[acyl-carrier protein] dehydratase / trans-2-decenoyl-[acyl-carrier protein] isomerase: IY59_04895; 3-hydroxyacyl-[acyl-carrier-protein] dehydratase: IY59_01185.
16) trans-Dec-2-enoyl-[acp] <=> Decanoyl-[acp]. Decanoyl-[acp] + NAD+ <=> trans-Dec-2-enoyl-[acp] + NADH + H+ (R04961, EC 1.3.1.9). Catalysed by enoyl-[acyl-carrier protein] reductase I: IY59_07040. Alternatively: Decanoyl-[acp] + NADP+ <=> trans-Dec-2-enoyl-[acp] + NADPH + H+ (R04962, EC 1.3.1.10). Catalysed by enoyl-[acyl-carrier protein] reductase I: IY59_07040.
17) Decanoyl-[acp] + Malonyl-[acyl-carrier protein] <=> 3-Oxododecanoyl-[acp]. Decanoyl-[acp] + Malonyl-[acyl-carrier protein] <=> 3-Oxododecanoyl-[acp] + CO2 + Acyl-carrier protein (R04963, EC 2.3.1.179, 2.3.1.41). Catalysed by 3-oxoacyl-[acyl-carrier-protein] synthase I: IY59_12275; 3-oxoacyl-[acyl-carrier-protein] synthase II: IY59_09845.
18) 3-Oxododecanoyl-[acp] <=> (3R)-3-Hydroxydodecanoyl-[acyl-carrier protein]. (3R)-3-Hydroxydodecanoyl-[acyl-carrier protein] + NADP+ <=> 3-Oxododecanoyl-[acp] + NADPH + H+ (R04964, EC 1.1.1.100). Catalysed by 3-oxoacyl-[acyl-carrier protein] reductase: fabG.
19) (3R)-3-Hydroxydodecanoyl-[acyl-carrier protein] <=> trans-Dodec-2-enoyl-[acp]. (3R)-3-Hydroxydodecanoyl-[acyl-carrier protein] <=> trans-Dodec-2-enoyl-[acp] + H2O (R04965, EC 4.2.1.59). Catalysed by 3-hydroxyacyl-[acyl-carrier protein] dehydratase / trans-2-decenoyl-[acyl-carrier protein] isomerase: IY59_04895; 3-hydroxyacyl-[acyl-carrier-protein] dehydratase: IY59_01185.
20) trans-Dodec-2-enoyl-[acp] <=> Dodecanoyl-[acyl-carrier protein]. Dodecanoyl-[acyl-carrier protein] + NAD+ <=> trans-Dodec-2-enoyl-[acp] + NADH + H+ (R04724, EC 1.3.1.9). Catalysed by enoyl-[acyl-carrier protein] reductase I: IY59_07040. Alternatively: Dodecanoyl-[acyl-carrier protein] + NADP+ <=> trans-Dodec-2-enoyl-[acp] + NADPH + H+ (R04725, EC 1.3.1.10). Catalysed by enoyl-[acyl-carrier protein] reductase I: IY59_07040.
21) Dodecanoyl-[acyl-carrier protein] + Malonyl-[acyl-carrier protein] <=> 3-Oxotetradecanoyl-[acp]. Dodecanoyl-[acyl-carrier protein] + Malonyl-[acyl-carrier protein] <=> 3-Oxotetradecanoyl-[acp] + CO2 + Acyl-carrier protein (R04726, EC 2.3.1.179, 2.3.1.41). Catalysed by 3-oxoacyl-[acyl-carrier-protein] synthase I: IY59_12275; 3-oxoacyl-[acyl-carrier-protein] synthase II: IY59_09845.
22) 3-Oxotetradecanoyl-[acp] <=> (3R)-3-Hydroxytetradecanoyl-[acyl-carrier protein]. (3R)-3-Hydroxytetradecanoyl-[acyl-carrier protein] + NADP+ <=> 3-Oxotetradecanoyl-[acp] + NADPH + H+ (R04566, EC 1.1.1.100). Catalysed by 3-oxoacyl-[acyl-carrier protein] reductase: fabG.
23) (3R)-3-Hydroxytetradecanoyl-[acyl-carrier protein] <=> trans-Tetradec-2-enoyl-[acp]. (3R)-3-Hydroxytetradecanoyl-[acyl-carrier protein] <=> trans-Tetradec-2-enoyl-[acp] + H2O (R04568, EC 4.2.1.59). Catalysed by 3-hydroxyacyl-[acyl-carrier protein] dehydratase / trans-2-decenoyl-[acyl-carrier protein] isomerase: IY59_04895; 3-hydroxyacyl-[acyl-carrier-protein] dehydratase: IY59_01185.
24) trans-Tetradec-2-enoyl-[acp] <=> Tetradecanoyl-[acp]. Tetradecanoyl-[acp] + NAD+ <=> trans-Tetradec-2-enoyl-[acp] + NADH + H+ (R04966, EC 1.3.1.9). Catalysed by enoyl-[acyl-carrier protein] reductase I: IY59_07040. Alternatively: Tetradecanoyl-[acp] + NADP+ <=> trans-Tetradec-2-enoyl-[acp] + NADPH + H+ (R04967, EC 1.3.1.10). Catalysed by enoyl-[acyl-carrier protein] reductase I: IY59_07040.
25) Tetradecanoyl-[acp] + Malonyl-[acyl-carrier protein] <=> 3-Oxohexadecanoyl-[acp]. Tetradecanoyl-[acp] + Malonyl-[acyl-carrier protein] <=> 3-Oxohexadecanoyl-[acp] + CO2 + Acyl-carrier protein (R04968, EC 2.3.1.179, 2.3.1.41). Catalysed by 3-oxoacyl-[acyl-carrier-protein] synthase I: IY59_12275; 3-oxoacyl-[acyl-carrier-protein] synthase II: IY59_09845.
26) 3-Oxohexadecanoyl-[acp] <=> (3R)-3-Hydroxypalmitoyl-[acyl-carrier protein]. (3R)-3-Hydroxypalmitoyl-[acyl-carrier protein] + NADP+ <=> 3-Oxohexadecanoyl-[acp] + NADPH + H+ (R04543, EC 1.1.1.100). Catalysed by 3-oxoacyl-[acyl-carrier protein] reductase: fabG.
27) (3R)-3-Hydroxypalmitoyl-[acyl-carrier protein] <=> trans-Hexadec-2-enoyl-[acp]. (3R)-3-Hydroxypalmitoyl-[acyl-carrier protein] <=> trans-Hexadec-2-enoyl-[acp] + H2O (R04544, EC 4.2.1.59). Catalysed by 3-hydroxyacyl-[acyl-carrier protein] dehydratase / trans-2-decenoyl-[acyl-carrier protein] isomerase: IY59_04895; 3-hydroxyacyl-[acyl-carrier-protein] dehydratase: IY59_01185.
28) trans-Hexadec-2-enoyl-[acp] <=> Hexadecanoyl-[acp]. Hexadecanoyl-[acp] + NAD+ <=> trans-Hexadec-2-enoyl-[acp] + NADH + H+ (R04969, EC 1.3.1.9). Catalysed by enoyl-[acyl-carrier protein] reductase I: IY59_07040. Alternatively: Hexadecanoyl-[acp] + NADP+ <=> trans-Hexadec-2-enoyl-[acp] + NADPH + H+ (R04970, EC 1.3.1.10). Catalysed by enoyl-[acyl-carrier protein] reductase I: IY59_07040.

beta-Oxidation (module M00087, complete in this genome):
1) Palmitoyl-CoA <=> trans-Hexadec-2-enoyl-CoA. Palmitoyl-CoA + FAD <=> trans-Hexadec-2-enoyl-CoA + FADH2 (R01279, EC 1.3.8.7, 1.3.99.-). Catalysed by acyl-CoA dehydrogenase: IY59_04230; acyl-CoA dehydrogenase: fadE (IY59_01520).
2) trans-Hexadec-2-enoyl-CoA <=> (S)-3-Hydroxyhexadecanoyl-CoA. (S)-3-Hydroxyhexadecanoyl-CoA <=> trans-Hexadec-2-enoyl-CoA + H2O (R04738, EC 4.2.1.17). Catalysed by 3-hydroxyacyl-CoA dehydrogenase / enoyl-CoA hydratase / 3-hydroxybutyryl-CoA epimerase: fadJ (IY59_12325); 3-hydroxyacyl-CoA dehydrogenase / enoyl-CoA hydratase / 3-hydroxybutyryl-CoA epimerase / enoyl-CoA isomerase: fadB (IY59_19995).
3) (S)-3-Hydroxyhexadecanoyl-CoA <=> 3-Oxopalmitoyl-CoA. (S)-3-Hydroxyhexadecanoyl-CoA + NAD+ <=> 3-Oxopalmitoyl-CoA + NADH + H+ (R04737, EC 1.1.1.35). Catalysed by 3-hydroxyacyl-CoA dehydrogenase / enoyl-CoA hydratase / 3-hydroxybutyryl-CoA epimerase: fadJ; 3-hydroxyacyl-CoA dehydrogenase / enoyl-CoA hydratase / 3-hydroxybutyryl-CoA epimerase / enoyl-CoA isomerase: fadB.
4) 3-Oxopalmitoyl-CoA <=> Tetradecanoyl-CoA + Acetyl-CoA. Tetradecanoyl-CoA + Acetyl-CoA <=> CoA + 3-Oxopalmitoyl-CoA (R03991, EC 2.3.1.16). Catalysed by acetyl-CoA acyltransferase: fadI (IY59_12330), fadA (IY59_19990).
5) Tetradecanoyl-CoA <=> trans-Tetradec-2-enoyl-CoA. Tetradecanoyl-CoA + FAD <=> trans-Tetradec-2-enoyl-CoA + FADH2 (R03990, EC 1.3.8.7, 1.3.99.-). Catalysed by acyl-CoA dehydrogenase: IY59_04230; acyl-CoA dehydrogenase: fadE.
6) trans-Tetradec-2-enoyl-CoA <=> (S)-3-Hydroxytetradecanoyl-CoA. (S)-3-Hydroxytetradecanoyl-CoA <=> trans-Tetradec-2-enoyl-CoA + H2O (R04740, EC 4.2.1.17). Catalysed by 3-hydroxyacyl-CoA dehydrogenase / enoyl-CoA hydratase / 3-hydroxybutyryl-CoA epimerase: fadJ; 3-hydroxyacyl-CoA dehydrogenase / enoyl-CoA hydratase / 3-hydroxybutyryl-CoA epimerase / enoyl-CoA isomerase: fadB.
7) (S)-3-Hydroxytetradecanoyl-CoA <=> 3-Oxotetradecanoyl-CoA. (S)-3-Hydroxytetradecanoyl-CoA + NAD+ <=> 3-Oxotetradecanoyl-CoA + NADH (R04739, EC 1.1.1.35). Catalysed by 3-hydroxyacyl-CoA dehydrogenase / enoyl-CoA hydratase / 3-hydroxybutyryl-CoA epimerase: fadJ; 3-hydroxyacyl-CoA dehydrogenase / enoyl-CoA hydratase / 3-hydroxybutyryl-CoA epimerase / enoyl-CoA isomerase: fadB.
8) 3-Oxotetradecanoyl-CoA <=> Lauroyl-CoA + Acetyl-CoA. Lauroyl-CoA + Acetyl-CoA <=> CoA + 3-Oxotetradecanoyl-CoA (R03858, EC 2.3.1.16). Catalysed by acetyl-CoA acyltransferase: fadI, fadA.
9) Lauroyl-CoA <=> 2-trans-Dodecenoyl-CoA. Lauroyl-CoA + FAD <=> 2-trans-Dodecenoyl-CoA + FADH2 (R03857, EC 1.3.8.7, 1.3.99.-). Catalysed by acyl-CoA dehydrogenase: IY59_04230; acyl-CoA dehydrogenase: fadE.
10) 2-trans-Dodecenoyl-CoA <=> (S)-3-Hydroxydodecanoyl-CoA. (S)-3-Hydroxydodecanoyl-CoA <=> 2-trans-Dodecenoyl-CoA + H2O (R04170, EC 4.2.1.17). Catalysed by 3-hydroxyacyl-CoA dehydrogenase / enoyl-CoA hydratase / 3-hydroxybutyryl-CoA epimerase: fadJ; 3-hydroxyacyl-CoA dehydrogenase / enoyl-CoA hydratase / 3-hydroxybutyryl-CoA epimerase / enoyl-CoA isomerase: fadB.
11) (S)-3-Hydroxydodecanoyl-CoA <=> 3-Oxododecanoyl-CoA. (S)-3-Hydroxydodecanoyl-CoA + NAD+ <=> 3-Oxododecanoyl-CoA + NADH + H+ (R04741, EC 1.1.1.35). Catalysed by 3-hydroxyacyl-CoA dehydrogenase / enoyl-CoA hydratase / 3-hydroxybutyryl-CoA epimerase: fadJ; 3-hydroxyacyl-CoA dehydrogenase / enoyl-CoA hydratase / 3-hydroxybutyryl-CoA epimerase / enoyl-CoA isomerase: fadB.
12) 3-Oxododecanoyl-CoA <=> Decanoyl-CoA + Acetyl-CoA. Decanoyl-CoA + Acetyl-CoA <=> CoA + 3-Oxododecanoyl-CoA (R04742, EC 2.3.1.16). Catalysed by acetyl-CoA acyltransferase: fadI, fadA.
13) Decanoyl-CoA <=> trans-Dec-2-enoyl-CoA. Decanoyl-CoA + FAD <=> trans-Dec-2-enoyl-CoA + FADH2 (R04754, EC 1.3.8.7, 1.3.99.-). Catalysed by acyl-CoA dehydrogenase: IY59_04230; acyl-CoA dehydrogenase: fadE.
14) trans-Dec-2-enoyl-CoA <=> (S)-Hydroxydecanoyl-CoA. (S)-Hydroxydecanoyl-CoA <=> trans-Dec-2-enoyl-CoA + H2O (R04744, EC 4.2.1.17). Catalysed by 3-hydroxyacyl-CoA dehydrogenase / enoyl-CoA hydratase / 3-hydroxybutyryl-CoA epimerase: fadJ; 3-hydroxyacyl-CoA dehydrogenase / enoyl-CoA hydratase / 3-hydroxybutyryl-CoA epimerase / enoyl-CoA isomerase: fadB.
15) (S)-Hydroxydecanoyl-CoA <=> 3-Oxodecanoyl-CoA. Reaction R04743. No gene is listed for this step.
16) 3-Oxodecanoyl-CoA <=> Octanoyl-CoA + Acetyl-CoA. Octanoyl-CoA + Acetyl-CoA <=> CoA + 3-Oxodecanoyl-CoA (R03778, EC 2.3.1.16). Catalysed by acetyl-CoA acyltransferase: fadI, fadA.
17) Octanoyl-CoA <=> trans-Oct-2-enoyl-CoA. Octanoyl-CoA + FAD <=> trans-Oct-2-enoyl-CoA + FADH2 (R03777, EC 1.3.8.7, 1.3.99.-). Catalysed by acyl-CoA dehydrogenase: IY59_04230; acyl-CoA dehydrogenase: fadE.
18) trans-Oct-2-enoyl-CoA <=> (S)-3-Hydroxyoctanoyl-CoA. (S)-3-Hydroxyoctanoyl-CoA <=> trans-Oct-2-enoyl-CoA + H2O (R04746, EC 4.2.1.17). Catalysed by 3-hydroxyacyl-CoA dehydrogenase / enoyl-CoA hydratase / 3-hydroxybutyryl-CoA epimerase: fadJ; 3-hydroxyacyl-CoA dehydrogenase / enoyl-CoA hydratase / 3-hydroxybutyryl-CoA epimerase / enoyl-CoA isomerase: fadB.
19) (S)-3-Hydroxyoctanoyl-CoA <=> 3-Oxooctanoyl-CoA. (S)-3-Hydroxyoctanoyl-CoA + NAD+ <=> 3-Oxooctanoyl-CoA + NADH + H+ (R04745, EC 1.1.1.35). Catalysed by 3-hydroxyacyl-CoA dehydrogenase / enoyl-CoA hydratase / 3-hydroxybutyryl-CoA epimerase: fadJ; 3-hydroxyacyl-CoA dehydrogenase / enoyl-CoA hydratase / 3-hydroxybutyryl-CoA epimerase / enoyl-CoA isomerase: fadB.
20) 3-Oxooctanoyl-CoA <=> Hexanoyl-CoA + Acetyl-CoA. Hexanoyl-CoA + Acetyl-CoA <=> CoA + 3-Oxooctanoyl-CoA (R04747, EC 2.3.1.16). Catalysed by acetyl-CoA acyltransferase: fadI, fadA.
21) Hexanoyl-CoA <=> trans-Hex-2-enoyl-CoA. Hexanoyl-CoA + FAD <=> trans-Hex-2-enoyl-CoA + FADH2 (R04751, EC 1.3.8.7, 1.3.99.-). Catalysed by acyl-CoA dehydrogenase: IY59_04230; acyl-CoA dehydrogenase: fadE.
22) trans-Hex-2-enoyl-CoA <=> (S)-Hydroxyhexanoyl-CoA. (S)-Hydroxyhexanoyl-CoA <=> trans-Hex-2-enoyl-CoA + H2O (R04749, EC 4.2.1.17). Catalysed by 3-hydroxyacyl-CoA dehydrogenase / enoyl-CoA hydratase / 3-hydroxybutyryl-CoA epimerase: fadJ; 3-hydroxyacyl-CoA dehydrogenase / enoyl-CoA hydratase / 3-hydroxybutyryl-CoA epimerase / enoyl-CoA isomerase: fadB.
23) (S)-Hydroxyhexanoyl-CoA <=> 3-Oxohexanoyl-CoA. (S)-Hydroxyhexanoyl-CoA + NAD+ <=> 3-Oxohexanoyl-CoA + NADH + H+ (R04748, EC 1.1.1.35). Catalysed by 3-hydroxyacyl-CoA dehydrogenase / enoyl-CoA hydratase / 3-hydroxybutyryl-CoA epimerase: fadJ; 3-hydroxyacyl-CoA dehydrogenase / enoyl-CoA hydratase / 3-hydroxybutyryl-CoA epimerase / enoyl-CoA isomerase: fadB.
24) 3-Oxohexanoyl-CoA <=> Butanoyl-CoA + Acetyl-CoA. Acetyl-CoA + Butanoyl-CoA <=> CoA + 3-Oxohexanoyl-CoA (R01177, EC 2.3.1.16, 2.3.1.9). Catalysed by acetyl-CoA C-acetyltransferase: IY59_15145; acetyl-CoA acyltransferase: fadI, fadA.
25) Butanoyl-CoA <=> Crotonoyl-CoA. Butanoyl-CoA + FAD <=> FADH2 + Crotonoyl-CoA (R01175, EC 1.3.8.7, 1.3.99.-). Catalysed by acyl-CoA dehydrogenase: IY59_04230; acyl-CoA dehydrogenase: fadE.
26) Crotonoyl-CoA <=> (S)-3-Hydroxybutanoyl-CoA. (S)-3-Hydroxybutanoyl-CoA <=> Crotonoyl-CoA + H2O (R03026, EC 4.2.1.17). Catalysed by 3-hydroxyacyl-CoA dehydrogenase / enoyl-CoA hydratase / 3-hydroxybutyryl-CoA epimerase: fadJ; 3-hydroxyacyl-CoA dehydrogenase / enoyl-CoA hydratase / 3-hydroxybutyryl-CoA epimerase / enoyl-CoA isomerase: fadB.
27) (S)-3-Hydroxybutanoyl-CoA <=> Acetoacetyl-CoA. (S)-3-Hydroxybutanoyl-CoA + NAD+ <=> Acetoacetyl-CoA + NADH + H+ (R01975, EC 1.1.1.35). Catalysed by 3-hydroxyacyl-CoA dehydrogenase / enoyl-CoA hydratase / 3-hydroxybutyryl-CoA epimerase: fadJ; 3-hydroxyacyl-CoA dehydrogenase / enoyl-CoA hydratase / 3-hydroxybutyryl-CoA epimerase / enoyl-CoA isomerase: fadB.
28) Acetoacetyl-CoA <=> Acetyl-CoA. 2 Acetyl-CoA <=> CoA + Acetoacetyl-CoA (R00238, EC 2.3.1.16, 2.3.1.9). Catalysed by acetyl-CoA C-acetyltransferase: IY59_15145; acetyl-CoA acyltransferase: fadI, fadA.

Tetrahydrofolate biosynthesis, GTP => THF (module M00126, complete in this genome):
1) GTP <=> Formamidopyrimidine nucleoside triphosphate. GTP + H2O <=> Formamidopyrimidine nucleoside triphosphate (R00428, EC 3.5.4.16). Catalysed by GTP cyclohydrolase IA: folE (IY59_11355).
2) Formamidopyrimidine nucleoside triphosphate <=> 2,5-Diaminopyrimidine nucleoside triphosphate. Formamidopyrimidine nucleoside triphosphate + H2O <=> 2,5-Diaminopyrimidine nucleoside triphosphate + Formate (R05046, EC 3.5.4.16). Catalysed by GTP cyclohydrolase IA: folE.
3) 2,5-Diaminopyrimidine nucleoside triphosphate <=> 2,5-Diamino-6-(5'-triphosphoryl-3',4'-trihydroxy-2'-oxopentyl)-amino-4-oxopyrimidine (R05048, EC 3.5.4.16). Catalysed by GTP cyclohydrolase IA: folE.
4) 2,5-Diamino-6-(5'-triphosphoryl-3',4'-trihydroxy-2'-oxopentyl)-amino-4-oxopyrimidine <=> 7,8-Dihydroneopterin 3'-triphosphate. 7,8-Dihydroneopterin 3'-triphosphate + H2O <=> 2,5-Diamino-6-(5'-triphosphoryl-3',4'-trihydroxy-2'-oxopentyl)-amino-4-oxopyrimidine (R04639, EC 3.5.4.16). Catalysed by GTP cyclohydrolase IA: folE.
5) 7,8-Dihydroneopterin 3'-triphosphate <=> Dihydroneopterin phosphate. 7,8-Dihydroneopterin 3'-triphosphate + H2O <=> Dihydroneopterin phosphate + Diphosphate (R04638, EC 3.6.1.67). Catalysed by dihydroneopterin triphosphate diphosphatase: nudB (IY59_05815).
6) Dihydroneopterin phosphate <=> 7,8-Dihydroneopterin. Reaction R04621. No gene is listed for this step.
7) 7,8-Dihydroneopterin <=> 6-(Hydroxymethyl)-7,8-dihydropterin. 7,8-Dihydroneopterin <=> Glycolaldehyde + 6-(Hydroxymethyl)-7,8-dihydropterin (R03504, EC 4.1.2.25). Catalysed by 7,8-dihydroneopterin aldolase/epimerase/oxygenase: folB (IY59_16115).
8) 6-(Hydroxymethyl)-7,8-dihydropterin <=> 6-Hydroxymethyl-7,8-dihydropterin diphosphate. ATP + 6-(Hydroxymethyl)-7,8-dihydropterin <=> AMP + 6-Hydroxymethyl-7,8-dihydropterin diphosphate (R03503, EC 2.7.6.3). Catalysed by 2-amino-4-hydroxy-6-hydroxymethyldihydropteridine diphosphokinase: IY59_00960.
9) From the product of step 7: 6-(Hydroxymethyl)-7,8-dihydropterin <=> Dihydropteroate. 6-(Hydroxymethyl)-7,8-dihydropterin + 4-Aminobenzoate <=> Dihydropteroate + H2O (R03066, EC 2.5.1.15). Catalysed by dihydropteroate synthase: folP (IY59_16535).
10) From the product of step 8: 6-Hydroxymethyl-7,8-dihydropterin diphosphate <=> Dihydropteroate. 6-Hydroxymethyl-7,8-dihydropterin diphosphate + 4-Aminobenzoate <=> Diphosphate + Dihydropteroate (R03067, EC 2.5.1.15). Catalysed by dihydropteroate synthase: folP.
11) Dihydropteroate <=> Dihydrofolate. ATP + Dihydropteroate + L-Glutamate <=> ADP + Orthophosphate + Dihydrofolate (R02237, EC 6.3.2.12, 6.3.2.17). Catalysed by dihydrofolate synthase / folylpolyglutamate synthase: IY59_12210.
12) Dihydrofolate <=> Tetrahydrofolate. Tetrahydrofolate + NAD+ <=> Dihydrofolate + NADH + H+ (R00936, EC 1.5.1.3). Catalysed by dihydrofolate reductase: folA (IY59_00455). Alternatively: Tetrahydrofolate + NADP+ <=> Dihydrofolate + NADPH + H+ (R00939, EC 1.5.1.3). Catalysed by dihydrofolate reductase: folA.

De novo purine biosynthesis, PRPP + glutamine => IMP (module M00048, complete in this genome):
1) 5-Phospho-alpha-D-ribose 1-diphosphate + L-Glutamine <=> 5-Phosphoribosylamine. 5-Phosphoribosylamine + Diphosphate + L-Glutamate <=> L-Glutamine + 5-Phospho-alpha-D-ribose 1-diphosphate + H2O (R01072, EC 2.4.2.14). Catalysed by amidophosphoribosyltransferase: IY59_12190.
2) 5-Phosphoribosylamine <=> 5'-Phosphoribosylglycinamide. ATP + 5-Phosphoribosylamine + Glycine <=> ADP + Orthophosphate + 5'-Phosphoribosylglycinamide (R04144, EC 6.3.4.13). Catalysed by phosphoribosylamine---glycine ligase: IY59_21000.
3) 5'-Phosphoribosylglycinamide <=> 5'-Phosphoribosyl-N-formylglycinamide. 10-Formyltetrahydrofolate + 5'-Phosphoribosylglycinamide <=> Tetrahydrofolate + 5'-Phosphoribosyl-N-formylglycinamide (R04325, EC 2.1.2.2). Catalysed by phosphoribosylglycinamide formyltransferase 1: purN (IY59_12925). Alternatively: Formate + ATP + 5'-Phosphoribosylglycinamide <=> ADP + Orthophosphate + 5'-Phosphoribosyl-N-formylglycinamide (R06974, EC 6.3.1.21). Catalysed by phosphoribosylglycinamide formyltransferase 2: IY59_05905.
4) 5'-Phosphoribosyl-N-formylglycinamide <=> 2-(Formamido)-N1-(5'-phosphoribosyl)acetamidine. ATP + 5'-Phosphoribosyl-N-formylglycinamide + L-Glutamine + H2O <=> ADP + Orthophosphate + 2-(Formamido)-N1-(5'-phosphoribosyl)acetamidine + L-Glutamate (R04463, EC 6.3.5.3). Catalysed by phosphoribosylformylglycinamidine synthase: IY59_13245.
5) 2-(Formamido)-N1-(5'-phosphoribosyl)acetamidine <=> Aminoimidazole ribotide. ATP + 2-(Formamido)-N1-(5'-phosphoribosyl)acetamidine <=> ADP + Orthophosphate + Aminoimidazole ribotide (R04208, EC 6.3.3.1). Catalysed by phosphoribosylformylglycinamidine cyclo-ligase: IY59_12920.
6) Aminoimidazole ribotide <=> 5-Carboxyamino-1-(5-phospho-D-ribosyl)imidazole. ATP + Aminoimidazole ribotide + HCO3- <=> ADP + Orthophosphate + 5-Carboxyamino-1-(5-phospho-D-ribosyl)imidazole (R07404, EC 6.3.4.18). Catalysed by 5-(carboxyamino)imidazole ribonucleotide synthase: IY59_02670.
7) 5-Carboxyamino-1-(5-phospho-D-ribosyl)imidazole <=> 1-(5-Phospho-D-ribosyl)-5-amino-4-imidazolecarboxylate (R07405, EC 5.4.99.18). Catalysed by 5-(carboxyamino)imidazole ribonucleotide mutase: purE (IY59_02675).
8) 1-(5-Phospho-D-ribosyl)-5-amino-4-imidazolecarboxylate <=> 1-(5'-Phosphoribosyl)-5-amino-4-(N-succinocarboxamide)-imidazole. ATP + 1-(5-Phospho-D-ribosyl)-5-amino-4-imidazolecarboxylate + L-Aspartate <=> ADP + Orthophosphate + 1-(5'-Phosphoribosyl)-5-amino-4-(N-succinocarboxamide)-imidazole (R04591, EC 6.3.2.6). Catalysed by phosphoribosylaminoimidazole-succinocarboxamide synthase: IY59_12850.
9) 1-(5'-Phosphoribosyl)-5-amino-4-(N-succinocarboxamide)-imidazole <=> 1-(5'-Phosphoribosyl)-5-amino-4-imidazolecarboxamide. 1-(5'-Phosphoribosyl)-5-amino-4-(N-succinocarboxamide)-imidazole <=> Fumarate + 1-(5'-Phosphoribosyl)-5-amino-4-imidazolecarboxamide (R04559, EC 4.3.2.2). Catalysed by adenylosuccinate lyase: IY59_09670.
10) 1-(5'-Phosphoribosyl)-5-amino-4-imidazolecarboxamide <=> 1-(5'-Phosphoribosyl)-5-formamido-4-imidazolecarboxamide. 10-Formyltetrahydrofolate + 1-(5'-Phosphoribosyl)-5-amino-4-imidazolecarboxamide <=> Tetrahydrofolate + 1-(5'-Phosphoribosyl)-5-formamido-4-imidazolecarboxamide (R04560, EC 2.1.2.3). Catalysed by phosphoribosylaminoimidazolecarboxamide formyltransferase / IMP cyclohydrolase: purH (IY59_21005).
11) 1-(5'-Phosphoribosyl)-5-formamido-4-imidazolecarboxamide <=> IMP. IMP + H2O <=> 1-(5'-Phosphoribosyl)-5-formamido-4-imidazolecarboxamide (R01127, EC 3.5.4.10). Catalysed by phosphoribosylaminoimidazolecarboxamide formyltransferase / IMP cyclohydrolase: purH.

Pentose phosphate pathway (Pentose phosphate cycle) (module M00004, complete in this genome):
1) beta-D-Glucose 6-phosphate <=> D-Glucono-1,5-lactone 6-phosphate. beta-D-Glucose 6-phosphate + NADP+ <=> D-Glucono-1,5-lactone 6-phosphate + NADPH + H+ (R02736, EC 1.1.1.363, 1.1.1.49). Catalysed by glucose-6-phosphate 1-dehydrogenase: IY59_05885. Alternatively: beta-D-Glucose 6-phosphate + NAD+ <=> D-Glucono-1,5-lactone 6-phosphate + NADH + H+ (R10907, EC 1.1.1.363). Catalysed by glucose-6-phosphate 1-dehydrogenase: IY59_05885.
2) D-Glucono-1,5-lactone 6-phosphate <=> 6-Phospho-D-gluconate. D-Glucono-1,5-lactone 6-phosphate + H2O <=> 6-Phospho-D-gluconate (R02035, EC 3.1.1.31). Catalysed by 6-phosphogluconolactonase: IY59_03850.
3) 6-Phospho-D-gluconate <=> D-Ribulose 5-phosphate. 6-Phospho-D-gluconate + NADP+ <=> D-Ribulose 5-phosphate + CO2 + NADPH + H+ (R01528, EC 1.1.1.44). Catalysed by 6-phosphogluconate dehydrogenase: IY59_10790. Alternatively: 6-Phospho-D-gluconate + NAD+ <=> D-Ribulose 5-phosphate + CO2 + NADH + H+ (R10221, EC 1.1.1.343). Catalysed by 6-phosphogluconate dehydrogenase: IY59_10790.
4) D-Ribulose 5-phosphate <=> D-Xylulose 5-phosphate (R01529, EC 5.1.3.1). Catalysed by ribulose-phosphate 3-epimerase: IY59_17510, IY59_20500.
5) From the product of step 3: D-Ribulose 5-phosphate <=> D-Ribose 5-phosphate. D-Ribose 5-phosphate <=> D-Ribulose 5-phosphate (R01056, EC 5.3.1.6). Catalysed by ribose 5-phosphate isomerase A: IY59_15375.
6) D-Ribose 5-phosphate + D-Xylulose 5-phosphate <=> Sedoheptulose 7-phosphate + D-Glyceraldehyde 3-phosphate. Sedoheptulose 7-phosphate + D-Glyceraldehyde 3-phosphate <=> D-Ribose 5-phosphate + D-Xylulose 5-phosphate (R01641, EC 2.2.1.1). Catalysed by transketolase: IY59_12070, IY59_12075, IY59_12785, IY59_15440.
7) Sedoheptulose 7-phosphate + D-Glyceraldehyde 3-phosphate <=> D-Erythrose 4-phosphate + D-Fructose 6-phosphate (R08575, EC 2.2.1.2). Catalysed by transaldolase: IY59_00035, IY59_12780.
8) D-Erythrose 4-phosphate + D-Xylulose 5-phosphate <=> D-Fructose 6-phosphate + D-Glyceraldehyde 3-phosphate. D-Fructose 6-phosphate + D-Glyceraldehyde 3-phosphate <=> D-Erythrose 4-phosphate + D-Xylulose 5-phosphate (R01067, EC 2.2.1.1). Catalysed by transketolase: IY59_12070, IY59_12075, IY59_12785, IY59_15440.
9) D-Fructose 6-phosphate <=> alpha-D-Glucose 6-phosphate. alpha-D-Glucose 6-phosphate <=> D-Fructose 6-phosphate (R13199, EC 5.3.1.9). Catalysed by glucose-6-phosphate isomerase: pgi (IY59_21145).
10) alpha-D-Glucose 6-phosphate <=> beta-D-Glucose 6-phosphate (R02739, EC 5.1.3.15, 5.3.1.9). Catalysed by glucose-6-phosphate 1-epimerase: IY59_09340; glucose-6-phosphate isomerase: pgi.

Citrate cycle (TCA cycle, Krebs cycle) (module M00009, complete in this genome):
1) Acetyl-CoA + Oxaloacetate <=> Citrate. Citrate + CoA <=> Acetyl-CoA + H2O + Oxaloacetate (R00351, EC 2.3.3.1, 2.3.3.5). Catalysed by citrate synthase: gltA (IY59_03560); 2-methylcitrate synthase: IY59_01830.
